One subsystem of Path2Models BMID000000142690, a genome-scale metabolic model of Bacillus amyloliquefaciens subsp. plantarum AS43.3: 2 reactions and 3 genes.
The model assigns no subsystems; reactions are grouped by the KEGG pathway of their KEGG reaction, so a group may be only a fragment of its pathway. Arrows are two-way because the pipeline did not curate directions.

- D-xylulose 5-phosphate(2-) ⇌ L-ribulose 5-phosphate(2-) in the intracellular. L-ribulose-5-phosphate 4-epimerase (EC 5.1.3.4), encoded by B938_13355.
- H2O + UDP-D-glucose(2-) + 2 NAD(+) ⇌ 3 H(+) + 2 NADH(2-) + UDP-alpha-D-glucuronate(3-) in the intracellular. UDP-glucose:NAD+ 6-oxidoreductase (EC 1.1.1.22), encoded by B938_16805 or B938_17150.

Genes: B938_13355, B938_16805, B938_17150

Subsystem: Ascorbate and aldarate metabolism